L-Ndelta-acetylornithine biosynthesis in an organism or community that the file does not name
Subsystem of output_orthofinder_from_CFT073 (PaulineGHG/aucomana), a genome-scale metabolic model of an organism or community that the file does not name. It holds 3 reactions and 3 genes.

1. Ornithine--oxo-glutarate aminotransferase
   L-ornithine + 2-oxoglutarate ⇌ L-glutamate + L-glutamate-5-semialdehyde  (cytosol)
   Genes: UTI89_C3511

2. Glutamate 5-kinase
   L-glutamate + ATP → γ-L-glutamyl 5-phosphate + ADP  (cytosol)
   Genes: UTI89_C0283

3. Gamma-glutamyl phosphate reductase
   γ-L-glutamyl 5-phosphate + NADPH + H+ → phosphate + NADP+ + L-glutamate-5-semialdehyde  (cytosol)
   Genes: UTI89_C0284